2702.523 (emmamglass/bacterialvaginosis_interactions): Drug metabolism - other enzymes
Organism: Gardnerella vaginalis
6 reactions and 5 genes.
The model file names no subsystems; reactions are grouped by the subsystem or pathway that their identifiers have in BiGG, VMH, KEGG or MetaCyc, so a group may be only a fragment of its pathway.
Identifiers like gvg:HMPREF0421_20441 are KEGG genes, often of other species, which seem to stand in for this genome's matching genes.

1. 6-Methylthiopurine 5'-Monophosphate Ribonucleotide:Diphosphate Phospho-D-Ribosyltransferase, EC 2.4.2.8
   6-Methylmercaptopurine + PRPP <=> 6-Methylthioinosine-5'-monophosphate + PPi + H+  (cytosol)
   Genes: gvg:HMPREF0421_20441

2. 6-Thioinosine 5'-Monophosphate:Diphosphate Phospho-D-Ribosyltransferase, EC 2.4.2.8
   Mercaptopurine + PRPP <=> 6-Thioinosine 5'-monophosphate + PPi + H+  (cytosol)
   Genes: gvg:HMPREF0421_20441

3. 6-thioinosine 5'-monophosphate:NAD+ oxidoreductase, EC 1.1.1.205
   6-Thioinosine 5'-monophosphate + H2O + NAD <=> 6-Thioxanthine 5'-monophosphate + NADH + H+  (cytosol)
   Genes: gvg:HMPREF0421_20943 or gvh:HMPREF9231_0768

4. 6-Thioxanthine 5'-Monophosphate:L-Glutamine Amido-Ligase (Amp-Forming), EC 6.3.5.2
   H2O + ATP + L-Glutamine + 6-Thioxanthine 5'-monophosphate <=> 6-Thioguanosine monophosphate + PPi + AMP + L-Glutamate + 3 H+  (cytosol)
   Genes: gvh:HMPREF9231_0973

5. 6-Thioguanosine Monophosphate:Diphosphate Phospho-D-Ribosyltransferase, EC 2.4.2.8
   Thioguanine + PRPP <=> 6-Thioguanosine monophosphate + PPi + H+  (cytosol)
   Genes: gvg:HMPREF0421_20441

6. 5-fluorouridine:phosphate alpha-D-ribosyltransferase, EC 2.4.2.3
   5-FU + Ribose 1-phosphate => 5-Fluorouridine + Phosphate  (cytosol)
   Genes: psyt:DSAG12_03462

Genes: gvg:HMPREF0421_20943, gvh:HMPREF9231_0768, gvg:HMPREF0421_20441, gvh:HMPREF9231_0973, psyt:DSAG12_03462